blankName (saracardoso/Metabolic_Models): Terpenoid backbone biosynthesis
Organism: Homo sapiens
10 reactions and 8 genes.

- acetoacetyl-CoA + acetyl-CoA + H2O → CoA + H+ + HMG-CoA in the mitochondria. MAR01573 (EC 2.3.3.10), encoded by HMGCS2. PMID 11479731, 11087424, 11108725, 1358203, 7893153. Closed in the default model.
- farnesyl-PP + 7 isopentenyl-pPP → all-trans-decaprenyl-diphosphate + 7 PPi in the cytosol. MAR06901 (EC 2.5.1.91), encoded by PDSS1 or PDSS2.
- 4-hydroxybenzoate + all-trans-decaprenyl-diphosphate → 3-decaprenyl-4-hydroxybenzoate + PPi in the mitochondria. MAR06903 (EC 2.5.1.39), encoded by COQ2.
- 3-decaprenyl-4-hydroxybenzoate + H+ + NADPH + O2 → 3,4-dihydroxy-5-all-trans-decaprenylbenzoate + H2O + NADP+ in the mitochondria. MAR06904 (EC 1.14.13.-), encoded by COQ6.
- 3,4-dihydroxy-5-all-trans-decaprenylbenzoate + SAM → 3-methoxy-4-hydroxy-5-all-trans-decaprenylbenzoate + H+ + SAH in the mitochondria. MAR06905 (EC 2.1.1.114), encoded by COQ3.
- 3-methoxy-4-hydroxy-5-all-trans-decaprenylbenzoate + H+ → 2-methoxy-6-(all-trans-decaprenyl)phenol + CO2 in the mitochondria. MAR06906 (EC 4.1.1.-), no gene assigned.
- 2-methoxy-6-(all-trans-decaprenyl)phenol + H+ + NADPH + O2 → 2-methoxy-6-all trans-decaprenyl-2-methoxy-1,4-benzoquinol + H2O + NADP+ in the mitochondria. MAR06907 (EC 1.14.13.-), encoded by COQ6.
- 2-methoxy-6-all trans-decaprenyl-2-methoxy-1,4-benzoquinol + SAM → 6-methoxy-3-methyl-2-all-trans-decaprenyl-1,4-benzoquinol + H+ + SAH in the mitochondria. MAR06908 (EC 2.1.1.201), encoded by COQ5.
- 6-methoxy-3-methyl-2-all-trans-decaprenyl-1,4-benzoquinol + H+ + NADPH + O2 → 3-demethylubiquinol-10 + H2O + NADP+ in the mitochondria. MAR06909 (EC 1.14.-.-), encoded by COQ7.
- 3-demethylubiquinol-10 + SAM → H+ + SAH + ubiquinol in the mitochondria. MAR06910 (EC 2.1.1.64), encoded by COQ3.